Generic genome-scale metabolic model of Homo sapiens (QuantitativeBiology/ai-hackathon-humangem): Transport reactions (part 18 of 23)
Organism: Homo sapiens
4018 reactions and 538 genes.

2952. Transport of Anandamide, Diffusion (MAR10140)
   anandamide [cytosol] <=> anandamide [extracellular]
   Evidence: PMID 15979096, 15930521

2953. Transport of 5, 6-EET, Active Transport (MAR10141)
   5,6-EET [cytosol] + ATP [cytosol] + H2O [cytosol] => 5,6-EET [extracellular] + ADP [cytosol] + H+ [cytosol] + Pi [cytosol]
   Evidence: PMID 9831619, 5555776, 23104810

2954. Transport of 5, 6-EET, Diffusion (MAR10142)
   5,6-EET [cytosol] <=> 5,6-EET [extracellular]

2955. Transport of 8, 9-EET, Diffusion (MAR10143)
   8,9-EET [cytosol] <=> 8,9-EET [extracellular]

2956. Transport of 8, 9-EET, Active Transport (MAR10144)
   8,9-EET [cytosol] + ATP [cytosol] + H2O [cytosol] => 8,9-EET [extracellular] + ADP [cytosol] + H+ [cytosol] + Pi [cytosol]
   Evidence: PMID 9831619, 5555776, 23104810

2957. Transport of 9 (10)-Epome, Active Transport (MAR10148)
   9(10)-EpOME [cytosol] + ATP [cytosol] + H2O [cytosol] => 9(10)-EpOME [extracellular] + ADP [cytosol] + H+ [cytosol] + Pi [cytosol]
   Evidence: PMID 9831619, 5555776, 23104810

2958. Transport of 9 (10)-Epome, Diffusion (MAR10149)
   9(10)-EpOME [cytosol] <=> 9(10)-EpOME [extracellular]

2959. Transport of 12 (13)-Epome, FATP (MAR10150)
   12(13)-EpOME [cytosol] + ATP [cytosol] + H2O [cytosol] => 12(13)-EpOME [extracellular] + ADP [cytosol] + H+ [cytosol] + Pi [cytosol]
   Evidence: PMID 9831619, 5555776, 23104810

2960. Transport of 12 (13)-Epome, Diffusion (MAR10151)
   12(13)-EpOME [cytosol] <=> 12(13)-EpOME [extracellular]

2961. Transport of 6-Oxo-Prostaglandin F1Alpha, Intracellular (MAR10153)
   6-oxo-prostaglandin F1alpha [endoplasmic reticulum] <=> 6-oxo-prostaglandin F1alpha [cytosol]

2962. transport of 5beta-cholestane-3alpha,7alpha,12alpha,2... (cytosol to extracellular) (MAR10155)
   5beta-cholestane-3alpha,7alpha,12alpha,24s,25-pentol [cytosol] + ATP [cytosol] + H2O [cytosol] => 5beta-cholestane-3alpha,7alpha,12alpha,24s,25-pentol [extracellular] + ADP [cytosol] + H+ [cytosol] + Pi [cytosol]
   Genes: ABCB11 or ABCC3

2963. Active Transport of 8-Dehydrocholesterol (MAR10157)
   ATP [cytosol] + H2O [cytosol] + 8-Dehydrocholesterol [cytosol] => ADP [cytosol] + H+ [cytosol] + Pi [cytosol] + 8-Dehydrocholesterol [extracellular]

2964. Transport of 8-Dehydrocholesterol, Diffusion (MAR10158)
   8-Dehydrocholesterol [cytosol] <=> 8-Dehydrocholesterol [extracellular]

2965. Transport of Acetyl-Alanine (MAR10159)
   N-acetyl-L-alanine [cytosol] <=> N-acetyl-L-alanine [extracellular]

2966. Transport of N-Acetyl-L-Asparagine (MAR10160)
   N-acetyl-L-asparagine [cytosol] <=> N-acetyl-L-asparagine [extracellular]

2967. Transport of 6-Trans-Leukotriene B4, Active Transport (MAR10163)
   6-trans-LTB4 [cytosol] + ATP [cytosol] + H2O [cytosol] => 6-trans-LTB4 [extracellular] + ADP [cytosol] + H+ [cytosol] + Pi [cytosol]
   Evidence: PMID 7966417

2968. Transport of Androsterone Sulfate (MAR10169)
   androsterone sulfate [cytosol] <=> androsterone sulfate [extracellular]
   Evidence: PMID 20649839, 16317684

2969. Transport of 5, 12, 20-Trihete, Active Transport (MAR10170)
   5,12,20-TriHETE [cytosol] + ATP [cytosol] + H2O [cytosol] => 5,12,20-TriHETE [extracellular] + ADP [cytosol] + H+ [cytosol] + Pi [cytosol]
   Evidence: PMID 7966417

2970. Transport of Leukotriene B5, Active Transport (MAR10172)
   ATP [cytosol] + H2O [cytosol] + leukotriene B5 [cytosol] => ADP [cytosol] + H+ [cytosol] + leukotriene B5 [extracellular] + Pi [cytosol]
   Evidence: PMID 7966417

2971. Intracellular Transport of Cortisone (MAR10175)
   cortisone [endoplasmic reticulum] <=> cortisone [cytosol]
   Evidence: PMID 20649839, 16317684

2972. Extracellular Transport of Cortisone (MAR10174)
   cortisone [cytosol] <=> cortisone [extracellular]
   Evidence: PMID 20649839, 16317684

2973. Transport of dodecanedioic acid by FATP (MAR10176)
   ATP [cytosol] + H2O [cytosol] + dodecanedioic acid [cytosol] => ADP [cytosol] + H+ [cytosol] + Pi [cytosol] + dodecanedioic acid [extracellular]
   Evidence: PMID 24653705, 9831619, 5555776, 23104810

2974. Transport of dodecanedioic acid by Diffusion (MAR10177)
   dodecanedioic acid [cytosol] <=> dodecanedioic acid [extracellular]

2975. Transport of N-Formimidoyl-L-Glutamate (MAR10355)
   N-formimino-L-glutamate [cytosol] <=> N-formimino-L-glutamate [extracellular]

2976. Transport of Galactitol (MAR10356)
   galactitol [cytosol] <=> galactitol [extracellular]

2977. Transport of Glycerol-2-Phosphate (MAR10359)
   2 H+ [cytosol] + Glycerol 2-Phosphate [cytosol] <=> 2 H+ [extracellular] + Glycerol 2-Phosphate [extracellular]

2978. Transport of Hexadecanediocacid by FATP (MAR10368)
   ATP [cytosol] + H2O [cytosol] + Hexadecanediocacid [cytosol] => ADP [cytosol] + H+ [cytosol] + Pi [cytosol] + Hexadecanediocacid [extracellular]
   Evidence: PMID 24653705, 9831619, 5555776, 23104810

2979. Transport of Hexadecanediocacid by Diffusion (MAR10369)
   Hexadecanediocacid [cytosol] <=> Hexadecanediocacid [extracellular]
   Evidence: PMID 10331655, 11478366

2980. Transport of Homogentisate (MAR10370)
   homogentisate [cytosol] <=> homogentisate [extracellular]

2981. Transport of Homocitrulline (MAR10372)
   Homocitrulline [cytosol] <=> Homocitrulline [extracellular]

2982. transport of 3-(3-Hydroxy-Phenyl)Propionate (cytosol to extracellular) (MAR10373)
   H+ [extracellular] + 3-(3-Hydroxy-Phenyl)Propionate [extracellular] <=> H+ [cytosol] + 3-(3-Hydroxy-Phenyl)Propionate [cytosol]
   Evidence: PMID 15479001, 12663291, 12739169

2983. Transport of Hexanoate, Peroxisome (MAR10376)
   hexanoyl-CoA [peroxisome] <=> hexanoyl-CoA [cytosol]

2984. transport of hexanoyl-CoA (cytosol to mitochondria) (MAR00169)
   hexanoyl-CoA [cytosol] <=> hexanoyl-CoA [mitochondria]
   Genes: DBI

2985. Transport of Hexanoate, Cytosol (MAR10375)
   hexanoyl-CoA [cytosol] <=> hexanoyl-CoA [extracellular]

2986. Transport of W-Carboxy Leukotriene B4, Active Transport (MAR10380)
   20-COOH-LTB4 [cytosol] + ATP [cytosol] + H2O [cytosol] => 20-COOH-LTB4 [extracellular] + ADP [cytosol] + H+ [cytosol] + Pi [cytosol]
   Evidence: PMID 7966417

2987. Transport of W-Hydroxyl Leukotriene B4, Intracellular Transport (MAR10382)
   20-OH-LTB4 [endoplasmic reticulum] + ATP [endoplasmic reticulum] + H2O [endoplasmic reticulum] => 20-OH-LTB4 [cytosol] + ADP [endoplasmic reticulum] + H+ [endoplasmic reticulum] + Pi [endoplasmic reticulum]
   Evidence: PMID 7966417

2988. Transport of W-Hydroxyl Leukotriene B4, Active Transport (MAR10381)
   20-OH-LTB4 [cytosol] + ATP [cytosol] + H2O [cytosol] => 20-OH-LTB4 [extracellular] + ADP [cytosol] + H+ [cytosol] + Pi [cytosol]
   Evidence: PMID 7966417

2989. Transport of L-Pipecolic Acid by Sodium Symport, Extracellular (MAR10384)
   L-pipecolate [cytosol] + Na+ [cytosol] <=> L-pipecolate [extracellular] + Na+ [extracellular]
   Evidence: PMID 7464982

2990. Transport of L-Pipecolic Acid by Sodium Symport, Intracellular (MAR10385)
   L-pipecolate [cytosol] + Na+ [cytosol] <=> L-pipecolate [peroxisome] + Na+ [peroxisome]
   Evidence: PMID 7464982

2991. Transport of Lathosterol, Energy Dependant (MAR10386)
   ATP [cytosol] + H2O [cytosol] + lathosterol [cytosol] => ADP [cytosol] + H+ [cytosol] + lathosterol [extracellular] + Pi [cytosol]

2992. Transport of Lathosterol, Diffusion (MAR10387)
   lathosterol [cytosol] <=> lathosterol [extracellular]

2993. Transport of (R)-Mevalonate (MAR10388)
   (R)-mevalonate [cytosol] <=> (R)-mevalonate [extracellular]
   Evidence: PMID 3643925

2994. Transport of Myo-Inositol 1-Phosphate, Proton Symport (MAR10389)
   H+ [extracellular] + inositol-1-phosphate [extracellular] <=> H+ [cytosol] + inositol-1-phosphate [cytosol]
   Evidence: PMID 8145081

2995. transport of inositol-1-phosphate (cytosol to nucleus) (MAR08842)
   inositol-1-phosphate [cytosol] <=> inositol-1-phosphate [nucleus]

2996. Transport of N- (Omega)-Hydroxyarginine, Diffusion (MAR10391)
   N-(omega)-hydroxyarginine [cytosol] <=> N-(omega)-hydroxyarginine [extracellular]

2997. Transport of Phenylacetate by Diffusion (MAR10393)
   phenylacetate [cytosol] <=> phenylacetate [extracellular]

2998. Transport of Erythro-5-Hydroxy-L-Lysinium, Diffusion (MAR10394)
   L-hydroxylysine [cytosol] <=> L-hydroxylysine [extracellular]

2999. Transport of O-Phospho-L-Serine, Diffusion (MAR10396)
   3-phosphoserine [cytosol] <=> 3-phosphoserine [extracellular]

3000. Transport of L-Saccharopinate, Intracellular (MAR10397)
   saccharopine [cytosol] <=> saccharopine [mitochondria]

3001. Transport of L-Saccharopinate, Extracellular (MAR10398)
   saccharopine [cytosol] <=> saccharopine [extracellular]

3002. Transport of Sebacic Acid by Diffusion (MAR10399)
   sebacic acid [cytosol] <=> sebacic acid [extracellular]
   Evidence: PMID 20086080, 16829065, 19801636, 10446294

3003. Transport of suberic acid by Diffusion (MAR10400)
   suberic acid [cytosol] <=> suberic acid [extracellular]
   Evidence: PMID 20086080, 16829065, 19801636, 10446294

3004. Transport of Cis-5, 8-Tetradecadienoic Acid, Active Transport (MAR10401)
   ATP [cytosol] + H2O [cytosol] + cia-5,8, tetradecadienoic acid [cytosol] => ADP [cytosol] + H+ [cytosol] + Pi [cytosol] + cia-5,8, tetradecadienoic acid [extracellular]
   Evidence: PMID 24653705, 9831619, 5555776, 23104810

3005. Transport of Cis-5, 8-Tetradecadienoic Acid, Diffusion (MAR10402)
   cia-5,8, tetradecadienoic acid [cytosol] <=> cia-5,8, tetradecadienoic acid [extracellular]

3006. Transport of L-Threonate by Active Transport (MAR10404)
   ATP [cytosol] + H2O [cytosol] + threonate [cytosol] => ADP [cytosol] + H+ [cytosol] + Pi [cytosol] + threonate [extracellular]
   Evidence: PMID 10420182

3007. Transport of Urocanate (MAR10408)
   urocanate [cytosol] <=> urocanate [extracellular]

3008. Transport of W-Hydroxyl Arachidonic Acid, Intracellular (MAR10411)
   20-HETE [endoplasmic reticulum] + ATP [endoplasmic reticulum] + H2O [endoplasmic reticulum] => 20-HETE [cytosol] + ADP [endoplasmic reticulum] + H+ [endoplasmic reticulum] + Pi [endoplasmic reticulum]
   Evidence: PMID 24653705, 9831619, 5555776, 23104810

3009. Transport of Acetyl Isoleucine, Intracellular (MAR10413)
   Acetyl Isoleucine (Chemspider Id: 9964364) [mitochondria] <=> Acetyl Isoleucine (Chemspider Id: 9964364) [cytosol]

3010. Transport of Acetyl Isoleucine, Extracellular (MAR10414)
   Acetyl Isoleucine (Chemspider Id: 9964364) [cytosol] <=> Acetyl Isoleucine (Chemspider Id: 9964364) [extracellular]

3011. Transport of Acetyl Leucine, Intracellular (MAR10417)
   N-Acetylleucine [mitochondria] <=> N-Acetylleucine [cytosol]

3012. Transport of Acetyl Leucine, Extracellular (MAR10418)
   N-Acetylleucine [cytosol] <=> N-Acetylleucine [extracellular]

3013. Transport of Acetyl Homoserine, Intracellular (MAR10420)
   Acetylhomoserine [mitochondria] <=> Acetylhomoserine [cytosol]

3014. Transport of Acetyl Homoserine, Extracellular (MAR10421)
   Acetylhomoserine [cytosol] <=> Acetylhomoserine [extracellular]

3015. Transport of Estriol (MAR10425)
   ATP [cytosol] + estriol [cytosol] + H2O [cytosol] => ADP [cytosol] + estriol [extracellular] + H+ [cytosol] + Pi [cytosol]
   Evidence: PMID 19489700

3016. Intracellular Transport of lysophosphatidic acid (MAR10456)
   lysophosphatidic acid [peroxisome] <=> lysophosphatidic acid [cytosol]

3017. Indole Uptake into the Liver (MAR10463)
   Indole [extracellular] => Indole [cytosol]
   Evidence: PMID 21343587

3018. P-Cresol Uptake into the Liver (MAR10465)
   P-Cresol [extracellular] => P-Cresol [cytosol]
   Evidence: PMID 21343587

3019. Secretion of P-Cresol Sulfate (MAR10466)
   P-Cresol Sulfate [cytosol] <=> P-Cresol Sulfate [extracellular]
   Evidence: PMID 21343587

3020. 3-hydroxycinnamic acid Uptake (MAR10468)
   3-hydroxycinnamic acid [extracellular] <=> 3-hydroxycinnamic acid [cytosol]
   Evidence: PMID 12904817, 12663291

3021. Transport of Metanephrine (MAR10480)
   L-metanephrine [extracellular] <=> L-metanephrine [cytosol]
   Evidence: PMID 24870542

3022. Transport of Trehalose, Reversible (MAR10481)
   trehalose [extracellular] <=> trehalose [cytosol]
   Evidence: PMID 12065209

3023. Transport of 16Alpha-Hydroxyestrone (MAR10482)
   16alpha-hydroxyestrone [cytosol] <=> 16alpha-hydroxyestrone [extracellular]
   Evidence: PMID 24870542

3024. Transport of Maltotetraose, Reversible (MAR10484)
   maltotetraose [extracellular] <=> maltotetraose [cytosol]
   Evidence: PMID 24870542

3025. Transport of 6,7-Dihydrobiopterin (MAR10488)
   dihydrobiopterin [cytosol] <=> dihydrobiopterin [extracellular]
   Evidence: PMID 24870542

3026. Transport of AlaArgCys, Extracellular (MAR10739)
   H+ [extracellular] + Alanyl-Arginyl-Cysteine [extracellular] <=> H+ [cytosol] + Alanyl-Arginyl-Cysteine [cytosol]
   Genes: SLC15A1 or SLC15A2

3027. Transport of AlaArgGly, Extracellular (MAR10740)
   H+ [extracellular] + Alanyl-Arginyl-Glycine [extracellular] <=> H+ [cytosol] + Alanyl-Arginyl-Glycine [cytosol]
   Genes: SLC15A1 or SLC15A2

3028. Transport of AlaAsnLeu, Extracellular (MAR10741)
   H+ [extracellular] + Alanyl-Asparaginyl-Leucine [extracellular] <=> H+ [cytosol] + Alanyl-Asparaginyl-Leucine [cytosol]
   Genes: SLC15A1 or SLC15A2

3029. Transport of AlaGlyLys, Extracellular (MAR10742)
   H+ [extracellular] + Alanyl-Glycyl-Lysine [extracellular] <=> H+ [cytosol] + Alanyl-Glycyl-Lysine [cytosol]
   Genes: SLC15A1 or SLC15A2

3030. Transport of AlaHisAla, Extracellular (MAR10743)
   H+ [extracellular] + Alanyl-Histidyl-Alanine [extracellular] <=> H+ [cytosol] + Alanyl-Histidyl-Alanine [cytosol]
   Genes: SLC15A1 or SLC15A2

3031. Transport of AlaLysThr, Extracellular (MAR10744)
   H+ [extracellular] + Alanyl-Lysine-Threonine [extracellular] <=> H+ [cytosol] + Alanyl-Lysine-Threonine [cytosol]
   Genes: SLC15A1 or SLC15A2

3032. Transport of ArgAlaAla, Extracellular (MAR10745)
   H+ [extracellular] + Arginyl-Alanyl-Alanine [extracellular] <=> H+ [cytosol] + Arginyl-Alanyl-Alanine [cytosol]
   Genes: SLC15A1 or SLC15A2

3033. Transport of ArgAlaPhe, Extracellular (MAR10746)
   H+ [extracellular] + Arginyl-Alanine-Phenylalanine [extracellular] <=> H+ [cytosol] + Arginyl-Alanine-Phenylalanine [cytosol]
   Genes: SLC15A1 or SLC15A2

3034. Transport of ArgAlaThr, Extracellular (MAR10747)
   H+ [extracellular] + Arginyl-Alanyl-Threonine [extracellular] <=> H+ [cytosol] + Arginyl-Alanyl-Threonine [cytosol]
   Genes: SLC15A1 or SLC15A2

3035. Transport of ArgArg, Extracellular (MAR10748)
   H+ [extracellular] + Arginyl-Arginine [extracellular] <=> H+ [cytosol] + Arginyl-Arginine [cytosol]
   Genes: SLC15A1 or SLC15A2

3036. Transport of ArgArgLys, Extracellular (MAR10749)
   H+ [extracellular] + Arginyl-Arginyl-Lysine [extracellular] <=> H+ [cytosol] + Arginyl-Arginyl-Lysine [cytosol]
   Genes: SLC15A1 or SLC15A2

3037. Transport of ArgArgMet, Extracellular (MAR10750)
   H+ [extracellular] + Arginyl-Arginyl-Metheonine [extracellular] <=> H+ [cytosol] + Arginyl-Arginyl-Metheonine [cytosol]
   Genes: SLC15A1 or SLC15A2

3038. Transport of ArgCysGly, Extracellular (MAR10751)
   H+ [extracellular] + Arginyl-Cystinyl-Glycine [extracellular] <=> H+ [cytosol] + Arginyl-Cystinyl-Glycine [cytosol]
   Genes: SLC15A1 or SLC15A2

3039. Transport of ArgCysSer, Extracellular (MAR10752)
   H+ [extracellular] + Arginyl-Cystinyl-Serine [extracellular] <=> H+ [cytosol] + Arginyl-Cystinyl-Serine [cytosol]
   Genes: SLC15A1 or SLC15A2

3040. Transport of ArgGluGlu, Extracellular (MAR10753)
   H+ [extracellular] + Arginyl-Glutamyl-Glutamate [extracellular] <=> H+ [cytosol] + Arginyl-Glutamyl-Glutamate [cytosol]
   Genes: SLC15A1 or SLC15A2

3041. Transport of ArgGluPro, Extracellular (MAR10754)
   H+ [extracellular] + Arginyl-Glutamyl-Proline [extracellular] <=> H+ [cytosol] + Arginyl-Glutamyl-Proline [cytosol]
   Genes: SLC15A1 or SLC15A2

3042. Transport of ArgGlyGly, Extracellular (MAR10755)
   H+ [extracellular] + Arginyl-Glycyl-Glycine [extracellular] <=> H+ [cytosol] + Arginyl-Glycyl-Glycine [cytosol]
   Genes: SLC15A1 or SLC15A2

3043. Transport of ArgHisThr, Extracellular (MAR10756)
   H+ [extracellular] + Arginyl-Histidyl-Threonine [extracellular] <=> H+ [cytosol] + Arginyl-Histidyl-Threonine [cytosol]
   Genes: SLC15A1 or SLC15A2

3044. Transport of ArgLeuPhe, Extracellular (MAR10757)
   H+ [extracellular] + Arginyl-Leucyl-Phenylalanine [extracellular] <=> H+ [cytosol] + Arginyl-Leucyl-Phenylalanine [cytosol]
   Genes: SLC15A1 or SLC15A2

3045. Transport of ArgLysAsp, Extracellular (MAR10758)
   H+ [extracellular] + Arginyl-Lysyl-Aspartate [extracellular] <=> H+ [cytosol] + Arginyl-Lysyl-Aspartate [cytosol]
   Genes: SLC15A1 or SLC15A2

3046. Transport of ArgPheArg, Extracellular (MAR10759)
   H+ [extracellular] + Arginyl-Phenylalanine-Arginine [extracellular] <=> H+ [cytosol] + Arginyl-Phenylalanine-Arginine [cytosol]
   Genes: SLC15A1 or SLC15A2

3047. Transport of ArgProMet, Extracellular (MAR10760)
   H+ [extracellular] + Arginyl-Prolyl-Methionine [extracellular] <=> H+ [cytosol] + Arginyl-Prolyl-Methionine [cytosol]
   Genes: SLC15A1 or SLC15A2

3048. Transport of ArgProThr, Extracellular (MAR10761)
   H+ [extracellular] + Arginyl-Prolyl-Threonine [extracellular] <=> H+ [cytosol] + Arginyl-Prolyl-Threonine [cytosol]
   Genes: SLC15A1 or SLC15A2

3049. Transport of ArgSerSer, Extracellular (MAR10762)
   H+ [extracellular] + Arginyl-Seryl-Serine [extracellular] <=> H+ [cytosol] + Arginyl-Seryl-Serine [cytosol]
   Genes: SLC15A1 or SLC15A2

3050. Transport of ArgTyrVal, Extracellular (MAR10763)
   H+ [extracellular] + Arginyl-Tyrosyl-Valine [extracellular] <=> H+ [cytosol] + Arginyl-Tyrosyl-Valine [cytosol]
   Genes: SLC15A1 or SLC15A2

3051. Transport of ArgValCys, Extracellular (MAR10764)
   H+ [extracellular] + Arginyl-Valyl-Cysteine [extracellular] <=> H+ [cytosol] + Arginyl-Valyl-Cysteine [cytosol]
   Genes: SLC15A1 or SLC15A2

3052. Transport of ArgValTrp, Extracellular (MAR10765)
   H+ [extracellular] + Arginyl-Valyl-Tryptophan [extracellular] <=> H+ [cytosol] + Arginyl-Valyl-Tryptophan [cytosol]
   Genes: SLC15A1 or SLC15A2

3053. Transport of AsnAsnArg, Extracellular (MAR10766)
   H+ [extracellular] + Asparaginyl-Asparaginyl-Arginine [extracellular] <=> H+ [cytosol] + Asparaginyl-Asparaginyl-Arginine [cytosol]
   Genes: SLC15A1 or SLC15A2

3054. Transport of AsnCysCys, Extracellular (MAR10767)
   H+ [extracellular] + Asparaginyl-Cysteinyl-Cysteine [extracellular] <=> H+ [cytosol] + Asparaginyl-Cysteinyl-Cysteine [cytosol]
   Genes: SLC15A1 or SLC15A2

3055. Transport of AsnMetPro, Extracellular (MAR10768)
   H+ [extracellular] + Asparaginyl-Methionyl-Proline [extracellular] <=> H+ [cytosol] + Asparaginyl-Methionyl-Proline [cytosol]
   Genes: SLC15A1 or SLC15A2

3056. Transport of AsnPheAsp, Extracellular (MAR10769)
   H+ [extracellular] + Asparaginyl-Phenylalanyl-Aspartate [extracellular] <=> H+ [cytosol] + Asparaginyl-Phenylalanyl-Aspartate [cytosol]
   Genes: SLC15A1 or SLC15A2

3057. Transport of AsnPheCys, Extracellular (MAR10770)
   H+ [extracellular] + Asparaginyl-Phenylalanyl-Cysteine [extracellular] <=> H+ [cytosol] + Asparaginyl-Phenylalanyl-Cysteine [cytosol]
   Genes: SLC15A1 or SLC15A2

3058. Transport of AsnTyrGly, Extracellular (MAR10771)
   H+ [extracellular] + Asparaginyl-Tyrosyl-Glycine [extracellular] <=> H+ [cytosol] + Asparaginyl-Tyrosyl-Glycine [cytosol]
   Genes: SLC15A1 or SLC15A2

3059. Transport of AsnTyrPhe, Extracellular (MAR10772)
   H+ [extracellular] + Asparaginyl-Tyrosyl-Phenylalanine [extracellular] <=> H+ [cytosol] + Asparaginyl-Tyrosyl-Phenylalanine [cytosol]
   Genes: SLC15A1 or SLC15A2

3060. Transport of AsnTyrThr, Extracellular (MAR10773)
   H+ [extracellular] + Asparaginyl-Tyrosyl-Threonine [extracellular] <=> H+ [cytosol] + Asparaginyl-Tyrosyl-Threonine [cytosol]
   Genes: SLC15A1 or SLC15A2

3061. Transport of AspAlaArg, Extracellular (MAR10774)
   H+ [extracellular] + Aspartyl-Alanyl-Arginine [extracellular] <=> H+ [cytosol] + Aspartyl-Alanyl-Arginine [cytosol]
   Genes: SLC15A1 or SLC15A2

3062. Transport of AspAsnGlu, Extracellular (MAR10775)
   H+ [extracellular] + Aspartyl-Asparaginyl-Glutamate [extracellular] <=> H+ [cytosol] + Aspartyl-Asparaginyl-Glutamate [cytosol]
   Genes: SLC15A1 or SLC15A2

3063. Transport of AspGlu, Extracellular (MAR10776)
   H+ [extracellular] + Aspartyl-Glutamate [extracellular] <=> H+ [cytosol] + Aspartyl-Glutamate [cytosol]
   Genes: SLC15A1 or SLC15A2

3064. Transport of AspGluPro, Extracellular (MAR10777)
   H+ [extracellular] + Aspartyl-Glutamyl-Proline [extracellular] <=> H+ [cytosol] + Aspartyl-Glutamyl-Proline [cytosol]
   Genes: SLC15A1 or SLC15A2

3065. Transport of AspGluTrp, Extracellular (MAR10778)
   H+ [extracellular] + Aspartyl-Glutamyl-Tryptophan [extracellular] <=> H+ [cytosol] + Aspartyl-Glutamyl-Tryptophan [cytosol]
   Genes: SLC15A1 or SLC15A2

3066. Transport of AspHisCys, Extracellular (MAR10779)
   H+ [extracellular] + Aspartyl-Histidyl-Cysteine [extracellular] <=> H+ [cytosol] + Aspartyl-Histidyl-Cysteine [cytosol]
   Genes: SLC15A1 or SLC15A2

3067. Transport of AspHisPro, Extracellular (MAR10780)
   H+ [extracellular] + Aspartyl-Histidyl-Proline [extracellular] <=> H+ [cytosol] + Aspartyl-Histidyl-Proline [cytosol]
   Genes: SLC15A1 or SLC15A2

3068. Transport of AspLysGlu, Extracellular (MAR10781)
   H+ [extracellular] + Aspartyl-Lysyl-Glutamate [extracellular] <=> H+ [cytosol] + Aspartyl-Lysyl-Glutamate [cytosol]
   Genes: SLC15A1 or SLC15A2

3069. Transport of AspLysHis, Extracellular (MAR10782)
   H+ [extracellular] + Aspartyl-Lysyl-Histidine [extracellular] <=> H+ [cytosol] + Aspartyl-Lysyl-Histidine [cytosol]
   Genes: SLC15A1 or SLC15A2

3070. Transport of AspMetAsp, Extracellular (MAR10783)
   H+ [extracellular] + Aspartyl-Methionyl-Aspartate [extracellular] <=> H+ [cytosol] + Aspartyl-Methionyl-Aspartate [cytosol]
   Genes: SLC15A1 or SLC15A2

3071. Transport of AspProLys, Extracellular (MAR10784)
   H+ [extracellular] + Aspartyl-Prolyl-Lysine [extracellular] <=> H+ [cytosol] + Aspartyl-Prolyl-Lysine [cytosol]
   Genes: SLC15A1 or SLC15A2

3072. Transport of AspValAsn, Extracellular (MAR10785)
   H+ [extracellular] + Aspartyl-Valyl-Asparagine [extracellular] <=> H+ [cytosol] + Aspartyl-Valyl-Asparagine [cytosol]
   Genes: SLC15A1 or SLC15A2

3073. Transport of CysAsnMet, Extracellular (MAR10786)
   H+ [extracellular] + Cystyl-Asparaginyl-Methionine [extracellular] <=> H+ [cytosol] + Cystyl-Asparaginyl-Methionine [cytosol]
   Genes: SLC15A1 or SLC15A2

3074. Transport of CysAspPhe, Extracellular (MAR10787)
   H+ [extracellular] + Cystyl-Aspartyl-Phenylalanine [extracellular] <=> H+ [cytosol] + Cystyl-Aspartyl-Phenylalanine [cytosol]
   Genes: SLC15A1 or SLC15A2

3075. Transport of CysCys, Extracellular (MAR10788)
   H+ [extracellular] + Cystyl-Cysteine [extracellular] <=> H+ [cytosol] + Cystyl-Cysteine [cytosol]
   Genes: SLC15A1 or SLC15A2

3076. Transport of CysGlnMet, Extracellular (MAR10789)
   H+ [extracellular] + Cystyl-Glutaminyl-Methionine [extracellular] <=> H+ [cytosol] + Cystyl-Glutaminyl-Methionine [cytosol]
   Genes: SLC15A1 or SLC15A2

3077. Transport of CysGluHis, Extracellular (MAR10790)
   H+ [extracellular] + Cystyl-Glutamyl-Histidine [extracellular] <=> H+ [cytosol] + Cystyl-Glutamyl-Histidine [cytosol]
   Genes: SLC15A1 or SLC15A2

3078. Transport of CysGluTrp, Extracellular (MAR10791)
   H+ [extracellular] + Cystyl-Glutamyl-Tryptophan [extracellular] <=> H+ [cytosol] + Cystyl-Glutamyl-Tryptophan [cytosol]
   Genes: SLC15A1 or SLC15A2

3079. Transport of CysLeuThr, Extracellular (MAR10792)
   H+ [extracellular] + Cystyl-Leucyl-Threonine [extracellular] <=> H+ [cytosol] + Cystyl-Leucyl-Threonine [cytosol]
   Genes: SLC15A1 or SLC15A2

3080. Transport of CysSerMet, Extracellular (MAR10793)
   H+ [extracellular] + Cystyl-Seryl-Methionine [extracellular] <=> H+ [cytosol] + Cystyl-Seryl-Methionine [cytosol]
   Genes: SLC15A1 or SLC15A2

3081. Transport of CysTyrAsn, Extracellular (MAR10794)
   H+ [extracellular] + Cystyl-Tyrosyl-Asparagine [extracellular] <=> H+ [cytosol] + Cystyl-Tyrosyl-Asparagine [cytosol]
   Genes: SLC15A1 or SLC15A2

3082. Transport of GlnAsnGln, Extracellular (MAR10795)
   H+ [extracellular] + Glutaminyl-Asparaginyl-Glutamine [extracellular] <=> H+ [cytosol] + Glutaminyl-Asparaginyl-Glutamine [cytosol]
   Genes: SLC15A1 or SLC15A2

3083. Transport of GlnHisHis, Extracellular (MAR10796)
   H+ [extracellular] + Glutaminyl-Histidyl-Histidine [extracellular] <=> H+ [cytosol] + Glutaminyl-Histidyl-Histidine [cytosol]
   Genes: SLC15A1 or SLC15A2

3084. Transport of GlnHisLys, Extracellular (MAR10797)
   H+ [extracellular] + Glutaminyl-Histidyl-Lysine [extracellular] <=> H+ [cytosol] + Glutaminyl-Histidyl-Lysine [cytosol]
   Genes: SLC15A1 or SLC15A2

3085. Transport of GlnLysLys, Extracellular (MAR10798)
   H+ [extracellular] + Glutaminyl-Lysyl-Lysine [extracellular] <=> H+ [cytosol] + Glutaminyl-Lysyl-Lysine [cytosol]
   Genes: SLC15A1 or SLC15A2

3086. Transport of GlnLysTrp, Extracellular (MAR10799)
   H+ [extracellular] + Glutaminyl-Lysyl-Tryptophan [extracellular] <=> H+ [cytosol] + Glutaminyl-Lysyl-Tryptophan [cytosol]
   Genes: SLC15A1 or SLC15A2

3087. Transport of GlnProGlu, Extracellular (MAR10800)
   H+ [extracellular] + Glutaminyl-Prolyl-Glutamate [extracellular] <=> H+ [cytosol] + Glutaminyl-Prolyl-Glutamate [cytosol]
   Genes: SLC15A1 or SLC15A2

3088. Transport of GlnTrpGlu, Extracellular (MAR10801)
   H+ [extracellular] + Glutaminyl-Tryptophanyl-Glutamate [extracellular] <=> H+ [cytosol] + Glutaminyl-Tryptophanyl-Glutamate [cytosol]
   Genes: SLC15A1 or SLC15A2

3089. Transport of GlnTyrLeu, Extracellular (MAR10802)
   H+ [extracellular] + Glutaminyl-Tyrosyl-Leucine [extracellular] <=> H+ [cytosol] + Glutaminyl-Tyrosyl-Leucine [cytosol]
   Genes: SLC15A1 or SLC15A2

3090. Transport of GluArgLeu, Extracellular (MAR10803)
   H+ [extracellular] + Glutamyl-Arginyl-Leucine [extracellular] <=> H+ [cytosol] + Glutamyl-Arginyl-Leucine [cytosol]
   Genes: SLC15A1 or SLC15A2

3091. Transport of GluAsnLeu, Extracellular (MAR10804)
   H+ [extracellular] + Glutamyl-Asparaginyl-Leucine [extracellular] <=> H+ [cytosol] + Glutamyl-Asparaginyl-Leucine [cytosol]
   Genes: SLC15A1 or SLC15A2

3092. Transport of GluGlu, Extracellular (MAR10805)
   H+ [extracellular] + Glutamyl-Glutamate [extracellular] <=> H+ [cytosol] + Glutamyl-Glutamate [cytosol]
   Genes: SLC15A1 or SLC15A2

3093. Transport of GluIleLys, Extracellular (MAR10806)
   H+ [extracellular] + Glutamyl-Isoleucyl-Lysine [extracellular] <=> H+ [cytosol] + Glutamyl-Isoleucyl-Lysine [cytosol]
   Genes: SLC15A1 or SLC15A2

3094. Transport of GluLeu, Extracellular (MAR10807)
   H+ [extracellular] + Glutamyl-Leucine [extracellular] <=> H+ [cytosol] + Glutamyl-Leucine [cytosol]
   Genes: SLC15A1 or SLC15A2

3095. Transport of GluMet, Extracellular (MAR10808)
   H+ [extracellular] + Glutamyl-Methionine [extracellular] <=> H+ [cytosol] + Glutamyl-Methionine [cytosol]
   Genes: SLC15A1 or SLC15A2

3096. Transport of GluMetHis, Extracellular (MAR10809)
   H+ [extracellular] + Glutamyl-Methioninyl-Histidine [extracellular] <=> H+ [cytosol] + Glutamyl-Methioninyl-Histidine [cytosol]
   Genes: SLC15A1 or SLC15A2

3097. Transport of GluThr, Extracellular (MAR10810)
   H+ [extracellular] + Glutamyl-Threonine [extracellular] <=> H+ [cytosol] + Glutamyl-Threonine [cytosol]
   Genes: SLC15A1 or SLC15A2

3098. Transport of GluThrLys, Extracellular (MAR10811)
   H+ [extracellular] + Glutamyl-Threonyl-Lysine [extracellular] <=> H+ [cytosol] + Glutamyl-Threonyl-Lysine [cytosol]
   Genes: SLC15A1 or SLC15A2

3099. Transport of GluTrpAla, Extracellular (MAR10812)
   H+ [extracellular] + Glutamyl-Tryptophanyl-Alanine [extracellular] <=> H+ [cytosol] + Glutamyl-Tryptophanyl-Alanine [cytosol]
   Genes: SLC15A1 or SLC15A2

3100. Transport of GlyHisAsn, Extracellular (MAR10813)
   H+ [extracellular] + Glycyl-Histidyl-Asparagine [extracellular] <=> H+ [cytosol] + Glycyl-Histidyl-Asparagine [cytosol]
   Genes: SLC15A1 or SLC15A2

3101. Transport of GlyHisLys, Extracellular (MAR10814)
   H+ [extracellular] + Glycyl-Histidyl-Lysine [extracellular] <=> H+ [cytosol] + Glycyl-Histidyl-Lysine [cytosol]
   Genes: SLC15A1 or SLC15A2

3102. Transport of GlyLysCys, Extracellular (MAR10815)
   H+ [extracellular] + Glycyl-Lysyl-Cysteine [extracellular] <=> H+ [cytosol] + Glycyl-Lysyl-Cysteine [cytosol]
   Genes: SLC15A1 or SLC15A2

3103. Transport of GlyLysPhe, Extracellular (MAR10816)
   H+ [extracellular] + Glycyl-Lysyl-Phenylalanine [extracellular] <=> H+ [cytosol] + Glycyl-Lysyl-Phenylalanine [cytosol]
   Genes: SLC15A1 or SLC15A2

3104. Transport of GlyTyrLys, Extracellular (MAR10817)
   H+ [extracellular] + Glycyl-Tyrosyl-Lysine [extracellular] <=> H+ [cytosol] + Glycyl-Tyrosyl-Lysine [cytosol]
   Genes: SLC15A1 or SLC15A2

3105. Transport of GlyValHis, Extracellular (MAR10818)
   H+ [extracellular] + Glycyl-Valyl-Histidine [extracellular] <=> H+ [cytosol] + Glycyl-Valyl-Histidine [cytosol]
   Genes: SLC15A1 or SLC15A2

3106. Transport of HisArgCys, Extracellular (MAR10819)
   H+ [extracellular] + Histidyl-Arginyl-Cysteine [extracellular] <=> H+ [cytosol] + Histidyl-Arginyl-Cysteine [cytosol]
   Genes: SLC15A1 or SLC15A2

3107. Transport of HisArgSer, Extracellular (MAR10820)
   H+ [extracellular] + Histidyl-Arginyl-Serine [extracellular] <=> H+ [cytosol] + Histidyl-Arginyl-Serine [cytosol]
   Genes: SLC15A1 or SLC15A2

3108. Transport of HisAsp, Extracellular (MAR10821)
   H+ [extracellular] + Histidyl-Aspartate [extracellular] <=> H+ [cytosol] + Histidyl-Aspartate [cytosol]
   Genes: SLC15A1 or SLC15A2

3109. Transport of HisCysCys, Extracellular (MAR10822)
   H+ [extracellular] + Histidyl-Cystyl-Cysteine [extracellular] <=> H+ [cytosol] + Histidyl-Cystyl-Cysteine [cytosol]
   Genes: SLC15A1 or SLC15A2

3110. Transport of HisGlnAla, Extracellular (MAR10823)
   H+ [extracellular] + Histidyl-Glutaminyl-Alanine [extracellular] <=> H+ [cytosol] + Histidyl-Glutaminyl-Alanine [cytosol]
   Genes: SLC15A1 or SLC15A2

3111. Transport of HisGlu, Extracellular (MAR10824)
   H+ [extracellular] + Histidyl-Glutamate [extracellular] <=> H+ [cytosol] + Histidyl-Glutamate [cytosol]
   Genes: SLC15A1 or SLC15A2

3112. Transport of HisGluGln, Extracellular (MAR10825)
   H+ [extracellular] + Histidyl-Glutamyl-Glutamine [extracellular] <=> H+ [cytosol] + Histidyl-Glutamyl-Glutamine [cytosol]
   Genes: SLC15A1 or SLC15A2

3113. Transport of HisGlyLys, Extracellular (MAR10826)
   H+ [extracellular] + Histidyl-Glycyl-Lysine [extracellular] <=> H+ [cytosol] + Histidyl-Glycyl-Lysine [cytosol]
   Genes: SLC15A1 or SLC15A2

3114. Transport of HisHisLys, Extracellular (MAR10827)
   H+ [extracellular] + Histidyl-Histidyl-Lysine [extracellular] <=> H+ [cytosol] + Histidyl-Histidyl-Lysine [cytosol]
   Genes: SLC15A1 or SLC15A2

3115. Transport of HisLysAla, Extracellular (MAR10828)
   H+ [extracellular] + Histidyl-Lysyl-Alanine [extracellular] <=> H+ [cytosol] + Histidyl-Lysyl-Alanine [cytosol]
   Genes: SLC15A1 or SLC15A2

3116. Transport of HisLysGlu, Extracellular (MAR10829)
   H+ [extracellular] + Histidyl-Lysyl-Glutamate [extracellular] <=> H+ [cytosol] + Histidyl-Lysyl-Glutamate [cytosol]
   Genes: SLC15A1 or SLC15A2

3117. Transport of HisLysIle, Extracellular (MAR10830)
   H+ [extracellular] + Histidyl-Lysyl-Isoleucine [extracellular] <=> H+ [cytosol] + Histidyl-Lysyl-Isoleucine [cytosol]
   Genes: SLC15A1 or SLC15A2

3118. Transport of HisLysThr, Extracellular (MAR10831)
   H+ [extracellular] + Histidyl-Lysyl-Threonine [extracellular] <=> H+ [cytosol] + Histidyl-Lysyl-Threonine [cytosol]
   Genes: SLC15A1 or SLC15A2

3119. Transport of HisLysVal, Extracellular (MAR10832)
   H+ [extracellular] + Histidyl-Lysyl-Valine [extracellular] <=> H+ [cytosol] + Histidyl-Lysyl-Valine [cytosol]
   Genes: SLC15A1 or SLC15A2

3120. Transport of HisMet, Extracellular (MAR10833)
   H+ [extracellular] + Histidyl-Methionine [extracellular] <=> H+ [cytosol] + Histidyl-Methionine [cytosol]
   Genes: SLC15A1 or SLC15A2

3121. Transport of HisMetGln, Extracellular (MAR10834)
   H+ [extracellular] + Histidyl-Methionyl-Glutamine [extracellular] <=> H+ [cytosol] + Histidyl-Methionyl-Glutamine [cytosol]
   Genes: SLC15A1 or SLC15A2

3122. Transport of HisPheArg, Extracellular (MAR10835)
   H+ [extracellular] + Histidyl-Phenylalanyl-Arginine [extracellular] <=> H+ [cytosol] + Histidyl-Phenylalanyl-Arginine [cytosol]
   Genes: SLC15A1 or SLC15A2

3123. Transport of HisProLys, Extracellular (MAR10836)
   H+ [extracellular] + Histidyl-Prolyl-Lysine [extracellular] <=> H+ [cytosol] + Histidyl-Prolyl-Lysine [cytosol]
   Genes: SLC15A1 or SLC15A2

3124. Transport of HisTrpHis, Extracellular (MAR10837)
   H+ [extracellular] + Histidyl-Tryptophanyl-Histidine [extracellular] <=> H+ [cytosol] + Histidyl-Tryptophanyl-Histidine [cytosol]
   Genes: SLC15A1 or SLC15A2

3125. Transport of IleArgIle, Extracellular (MAR10838)
   H+ [extracellular] + Isoleucyl-Arginyl-Isoleucine [extracellular] <=> H+ [cytosol] + Isoleucyl-Arginyl-Isoleucine [cytosol]
   Genes: SLC15A1 or SLC15A2

3126. Transport of IleAsnHis, Extracellular (MAR10839)
   H+ [extracellular] + Isoleucyl-Asparaginyl-Histidine [extracellular] <=> H+ [cytosol] + Isoleucyl-Asparaginyl-Histidine [cytosol]
   Genes: SLC15A1 or SLC15A2

3127. Transport of IleAsp, Extracellular (MAR10840)
   H+ [extracellular] + Isolecyl-Aspartate [extracellular] <=> H+ [cytosol] + Isolecyl-Aspartate [cytosol]
   Genes: SLC15A1 or SLC15A2

3128. Transport of IleGlnGlu, Extracellular (MAR10841)
   H+ [extracellular] + Isolecyl-Glutaminyl-Glutamate [extracellular] <=> H+ [cytosol] + Isolecyl-Glutaminyl-Glutamate [cytosol]
   Genes: SLC15A1 or SLC15A2

3129. Transport of IleGlyArg, Extracellular (MAR10842)
   H+ [extracellular] + Isolecyl-Glycyl-Arginine [extracellular] <=> H+ [cytosol] + Isolecyl-Glycyl-Arginine [cytosol]
   Genes: SLC15A1 or SLC15A2

3130. Transport of IleProLys, Extracellular (MAR10843)
   H+ [extracellular] + Isolecyl-Prolyl-Lysine [extracellular] <=> H+ [cytosol] + Isolecyl-Prolyl-Lysine [cytosol]
   Genes: SLC15A1 or SLC15A2

3131. Transport of IleSerArg, Extracellular (MAR10844)
   H+ [extracellular] + Isolecyl-Seryl-Arginine [extracellular] <=> H+ [cytosol] + Isolecyl-Seryl-Arginine [cytosol]
   Genes: SLC15A1 or SLC15A2

3132. Transport of IleTrpTyr, Extracellular (MAR10845)
   H+ [extracellular] + Isolecyl-Tryptophanyl-Tyrosine [extracellular] <=> H+ [cytosol] + Isolecyl-Tryptophanyl-Tyrosine [cytosol]
   Genes: SLC15A1 or SLC15A2

3133. Transport of LeuAlaArg, Extracellular (MAR10846)
   H+ [extracellular] + Leucyl-Alanyl-Arginine [extracellular] <=> H+ [cytosol] + Leucyl-Alanyl-Arginine [cytosol]
   Genes: SLC15A1 or SLC15A2

3134. Transport of LeuAsnAsp, Extracellular (MAR10847)
   H+ [extracellular] + Leucyl-Asparaginyl-Aspartate [extracellular] <=> H+ [cytosol] + Leucyl-Asparaginyl-Aspartate [cytosol]
   Genes: SLC15A1 or SLC15A2

3135. Transport of LeuAspLys, Extracellular (MAR10848)
   H+ [extracellular] + Leucyl-Aspartyl-Lysine [extracellular] <=> H+ [cytosol] + Leucyl-Aspartyl-Lysine [cytosol]
   Genes: SLC15A1 or SLC15A2

3136. Transport of LeuLeuTrp, Extracellular (MAR10849)
   H+ [extracellular] + Leucyl-Leucyl-Tryptophan [extracellular] <=> H+ [cytosol] + Leucyl-Leucyl-Tryptophan [cytosol]
   Genes: SLC15A1 or SLC15A2

3137. Transport of LeuPro, Extracellular (MAR10850)
   H+ [extracellular] + Leucyl-Proline [extracellular] <=> H+ [cytosol] + Leucyl-Proline [cytosol]
   Genes: SLC15A1 or SLC15A2

3138. Transport of LeuProArg, Extracellular (MAR10851)
   H+ [extracellular] + Leucyl-Prolyl-Arginine [extracellular] <=> H+ [cytosol] + Leucyl-Prolyl-Arginine [cytosol]
   Genes: SLC15A1 or SLC15A2

3139. Transport of LeuSerTrp, Extracellular (MAR10852)
   H+ [extracellular] + Leucyl-Seryl-Tryptophan [extracellular] <=> H+ [cytosol] + Leucyl-Seryl-Tryptophan [cytosol]
   Genes: SLC15A1 or SLC15A2

3140. Transport of LeuTrp, Extracellular (MAR10853)
   H+ [extracellular] + Leucyl-Tryptophan [extracellular] <=> H+ [cytosol] + Leucyl-Tryptophan [cytosol]
   Genes: SLC15A1 or SLC15A2

3141. Transport of LeuTrpArg, Extracellular (MAR10854)
   H+ [extracellular] + Leucyl-Tryptophanyl-Arginine [extracellular] <=> H+ [cytosol] + Leucyl-Tryptophanyl-Arginine [cytosol]
   Genes: SLC15A1 or SLC15A2

3142. Transport of Leutyrtyr, Extracellular (MAR10855)
   H+ [extracellular] + Leucyl-Tyrosyl-Tyrosine [extracellular] <=> H+ [cytosol] + Leucyl-Tyrosyl-Tyrosine [cytosol]
   Genes: SLC15A1 or SLC15A2

3143. Transport of LeuVal, Extracellular (MAR10856)
   H+ [extracellular] + Leucyl-Valine [extracellular] <=> H+ [cytosol] + Leucyl-Valine [cytosol]
   Genes: SLC15A1 or SLC15A2

3144. Transport of LysArgLeu, Extracellular (MAR10857)
   H+ [extracellular] + Lysyl-Arginyl-Leucine [extracellular] <=> H+ [cytosol] + Lysyl-Arginyl-Leucine [cytosol]
   Genes: SLC15A1 or SLC15A2

3145. Transport of LysCysHis, Extracellular (MAR10858)
   H+ [extracellular] + Lysyl-Cysteinyl-Histidine [extracellular] <=> H+ [cytosol] + Lysyl-Cysteinyl-Histidine [cytosol]
   Genes: SLC15A1 or SLC15A2

3146. Transport of LysGlnPhe, Extracellular (MAR10859)
   H+ [extracellular] + Lysyl-Glutaminyl-Phenylalanine [extracellular] <=> H+ [cytosol] + Lysyl-Glutaminyl-Phenylalanine [cytosol]
   Genes: SLC15A1 or SLC15A2

3147. Transport of LysGluGlu, Extracellular (MAR10860)
   H+ [extracellular] + Lysyl-Glutamyl-Glutamate [extracellular] <=> H+ [cytosol] + Lysyl-Glutamyl-Glutamate [cytosol]
   Genes: SLC15A1 or SLC15A2